iCN718 strain model 557600.4: Porphyrin and chlorophyll metabolism
Organism: Acinetobacter baumannii strain 557600.4
20 reactions and 14 genes.

- L-Glutamyl-tRNA(Glu) + H+ + NADPH -> L-Glutamate 1-semialdehyde + NADP+ + TRNA (Glu) in the cytosol. Glutamyl-tRNA reductase (EC 1.2.1.70), encoded by ABAYE2976.
- L-Glutamate 1-semialdehyde -> 5-Amino-4-oxopentanoate in the cytosol. Glutamate-1-semialdehyde aminotransferase (EC 5.4.3.8), encoded by ABAYE1011.
- 2 5-Amino-4-oxopentanoate -> 2 H2O + H+ + Porphobilinogen in the cytosol. Porphobilinogen synthase (EC 4.2.1.24), encoded by ABAYE2909.
- H2O + 4 Porphobilinogen -> Hydroxymethylbilane + 4 Ammonium in the cytosol. Hydroxymethylbilane synthase (EC 2.5.1.61, 4.3.1.8), encoded by ABAYE3508.
- Hydroxymethylbilane -> H2O + Uroporphyrinogen III in the cytosol. Uroporphyrinogen-III synthase (EC 4.2.1.75), encoded by ABAYE3507.
- 2 S-Adenosyl-L-methionine + Uroporphyrinogen III <-> 2 S-Adenosyl-L-homocysteine + Dihydrosirohydrochlorin + H+ in the cytosol. Uroporphyrinogen methyltransferase (EC 2.1.1.107), encoded by ABAYE0758.
- Dihydrosirohydrochlorin + H+ + NADP+ -> NADPH + Sirohydrochlorin in the cytosol. PC2DHG, encoded by ABAYE0758.
- Fe2+ + Sirohydrochlorin -> 3 H+ + Siroheme C42H36FeN4O16 in the cytosol. Sirohydrochlorin ferrochelatase (EC 4.99.1.4), encoded by ABAYE0758.
- 4 H+ + Uroporphyrinogen III -> 4 CO2 + Coproporphyrinogen III in the cytosol. Uroporphyrinogen decarboxylase (uroporphyrinogen III) (EC 4.1.1.37), encoded by ABAYE1106.
- 2 S-Adenosyl-L-methionine + Coproporphyrinogen III -> 2 CO2 + 2 5'-Deoxyadenosine + 2 L-Methionine + Protoporphyrinogen IX in the cytosol. Oxygen Independent coproporphyrinogen-III oxidase (EC 1.3.98.3, 1.3.99.22), encoded by ABAYE0674 or ABAYE3379.
- Fe2+ + Protoporphyrin -> 2 H+ + Protoheme C34H30FeN4O4 in the cytosol. Ferrochelatase (EC 4.99.1.1), encoded by ABAYE3393.
- Farnesyl diphosphate + H2O + Protoheme C34H30FeN4O4 <-> Heme O C49H56FeN4O5 + Diphosphate in the cytosol. Heme O synthase (EC 2.5.1.-), encoded by ABAYE1385.
- ATP C10H12N5O13P3 + Cob(I)alamin + H+ -> Adenosylcobalamin + Inorganic triphosphate in the cytosol. Cob(I)alamin adenosyltransferase (EC 2.5.1.17), encoded by ABAYE0605.
- ATP C10H12N5O13P3 + Cobinamide + H+ <-> Adenosyl cobinamide + Inorganic triphosphate in the cytosol. Cobinamide adenyltransferase (EC 2.5.1.17), encoded by ABAYE0605.
- Adenosyl cobinamide + ATP C10H12N5O13P3 -> Adenosyl cobinamide phosphate + ADP C10H12N5O10P2 + H+ in the cytosol. Adenosyl cobinamide kinase (EC 2.7.1.156), encoded by ABAYE1994.
- Adenosyl cobinamide phosphate + GTP C10H12N5O14P3 + H+ -> Adenosine-GDP-cobinamide + Diphosphate in the cytosol. Adenosyl cobinamide phosphate guanyltransferase (EC 2.7.7.62), encoded by ABAYE1994.
- Adenosine-GDP-cobinamide + N1-(alpha-D-ribosyl)-5,6-dimethylbenzimidazole -> Adenosylcobalamin + GMP C10H12N5O8P + H+ in the cytosol. Adenosylcobalamin 5'-phosphate synthase (EC 2.7.8.26), encoded by ABAYE1990.
- Adenosyl cobinamide + GTP C10H12N5O14P3 -> Adenosyl cobinamide phosphate + GDP C10H12N5O11P2 + H+ in the cytosol. GDOCBIK, encoded by ABAYE1994.
- ATP C10H12N5O13P3 + Cob(I)yrinate a,c diamide + H+ <-> Adenosyl cobyrinate diamide + Inorganic triphosphate in the cytosol. Cob(I)yrinic acid a,c-diamide adenosyltransferase (EC 2.5.1.17), encoded by ABAYE0605.
- 4 H+ + Uroporphyrinogen I <-> 4 CO2 + Coproporphyrinogen I in the cytosol. Uroporphyrinogen decarboxylase (uroporphyrinogen I) (EC 4.1.1.37), encoded by ABAYE1106.

Genes: ABAYE2976, ABAYE1011, ABAYE2909, ABAYE3508, ABAYE3507, ABAYE0758, ABAYE1106, ABAYE0674, ABAYE3379, ABAYE3393, ABAYE0605, ABAYE1994, ABAYE1990, ABAYE1385